AGORA2 Ruminococcaceae nov ERR1022317, a genome-scale metabolic model of Ruminococcaceae nov ERR1022317: subsystems with one or two reactions

1. Acetyl Coenzyme A Acp Transacylase, EC 2.3.1.38
   acyl carrier protein + Acetyl-CoA ⇌ Acetyl-ACP + CoA  (cytosol)
   Genes: ERR1022317.contigs.RAST.CDS.861 and ERR1022317.contigs.RAST.CDS.858
2. Malonyl Coenzyme A-Acp Transacylase, EC 2.3.1.85
   acyl carrier protein + Malonyl-CoA ⇌ CoA + Malonyl-[acyl-carrier protein]  (cytosol)
   Genes: ERR1022317.contigs.RAST.CDS.859
Subsystem: Fatty acid oxidation

1. Alanyl Aminopeptidase (Cys-Gly), EC 3.4.11.1, 3.4.11.2, 3.4.11.23, 3.4.13.-, 3.4.13.18
   L-cysteinylglycine + H2O → L-cysteine + Glycine  (cytosol)
   Genes: (ERR1022317.contigs.RAST.CDS.2249 or ERR1022317.contigs.RAST.CDS.540) or ERR1022317.contigs.RAST.CDS.1220
2. glutathione disulfide reductase, EC 1.8.1.7
   2 Reduced glutathione + NADP+ ⇌ Oxidized glutathione + H+ + NADPH  (cytosol)
Subsystem: Glutathione metabolism

1. Aspartate 1-Decarboxylase, EC 4.1.1.11, 4.1.1.15
   L-aspartate + H+ → beta-alanine + CO2  (cytosol)
   Genes: ERR1022317.contigs.RAST.CDS.800
Subsystem: Beta-alanine metabolism

1. biotin-carboxyl-carrier-protein:carbon-dioxide ligase (ADP-forming)
   Holocarboxylase (biotin covalent bound to Lys residue of apoC) + ATP + Bicarbonate → ADP + Carboxybiotin-carboxyl-carrier protein + H+ + phosphate  (cytosol)
   Genes: ERR1022317.contigs.RAST.CDS.1717 and ERR1022317.contigs.RAST.CDS.862 and unknown gene and ERR1022317.contigs.RAST.CDS.864
Subsystem: Biotin metabolism

1. D-Fructose 1-Phosphate D-Glyceraldehyde-3-Phosphate-Lyase, EC 4.1.2.13
   D-Fructose 1-phosphate ⇌ Dihydroxyacetone phosphate + D-Glyceraldehyde  (cytosol)
   Genes: ERR1022317.contigs.RAST.CDS.1065
2. Phosphomannomutase, EC 5.4.2.8
   D-Mannose 1-phosphate ⇌ D-Mannose 6-phosphate  (cytosol)
   Genes: ERR1022317.contigs.RAST.CDS.511 or ERR1022317.contigs.RAST.CDS.1381
Subsystem: Fructose and mannose metabolism

1. glutamyl-tRNA reductase, EC 1.2.1.70
   L-Glutamyl-tRNA(Glu) + H+ + NADPH → L-Glutamate 1-semialdehyde + NADP+ + tRNA (Glu)  (cytosol)
   Genes: ERR1022317.contigs.RAST.CDS.676
2. Glutamyl-tRNA synthetase, EC 6.1.1.17
   ATP + L-glutamate + tRNA (Glu) → AMP + L-Glutamyl-tRNA(Glu) + Diphosphate  (cytosol)
   Genes: ERR1022317.contigs.RAST.CDS.669
Subsystem: tRNA Charging

1. GTP Cyclohydrolase I, EC 3.5.4.16
   GTP + H2O → 7,8-dihydroneopterin 3-triphosphate(4-) + Formate + H+  (cytosol)
   Genes: ERR1022317.contigs.RAST.CDS.329
Subsystem: Tetrahydrobiopterin metabolism

1. Guanine Phosphoribosyltransferase, EC 2.4.2.22, 2.4.2.7, 2.4.2.8
   Guanine + 5-Phospho-alpha-D-ribose 1-diphosphate → GMP + Diphosphate  (cytosol)
   Genes: ERR1022317.contigs.RAST.CDS.1165
2. Hypoxanthine Phosphoribosyltransferase (Hypoxanthine), EC 2.4.2.8
   Hypoxanthine + 5-Phospho-alpha-D-ribose 1-diphosphate → IMP + Diphosphate  (cytosol)
   Genes: ERR1022317.contigs.RAST.CDS.1165
Subsystem: Nucleotide salvage pathway

1. Carboxylic Acid Dissociation, EC 4.2.1.1
   CO2 + H2O ⇌ H+ + Bicarbonate  (cytosol)
Subsystem: Miscellaneous

1. Isopentenyl-Diphosphate D-Isomerase, EC 5.3.3.2
   Isopentenyl diphosphate ⇌ Dimethylallyl diphosphate  (cytosol)
Subsystem: Squalene and cholesterol synthesis

1. Phosphoglycolate Phosphatase, EC 3.1.3.18
   2-phosphonatoglycolate(3-) + H2O → glycolate + phosphate  (cytosol)
   Genes: ERR1022317.contigs.RAST.CDS.1840 or ERR1022317.contigs.RAST.CDS.405 or ERR1022317.contigs.RAST.CDS.210
2. L(+)-tartrate dehydratase, EC 4.2.1.32
   L-tartrate → H2O + Oxaloacetate  (cytosol)
   Genes: ERR1022317.contigs.RAST.CDS.832 or ERR1022317.contigs.RAST.CDS.833
Subsystem: Glyoxylate and dicarboxylate metabolism

1. Inorganic Diphosphatase, EC 3.6.1.1
   H2O + Diphosphate → H+ + 2 phosphate  (cytosol)
   Genes: ERR1022317.contigs.RAST.CDS.1664
Subsystem: Oxidative phosphorylation

1. Superoxide Dismutase, EC 1.15.1.1
   2 H+ + 2 superoxide → Hydrogen peroxide + O2  (cytosol)
   Genes: ERR1022317.contigs.RAST.CDS.190
2. hydrogen peroxide reductase (thioredoxin), EC 1.11.1.7
   Hydrogen peroxide + Reduced thioredoxin → 2 H2O + Oxidized thioredoxin  (cytosol)
   Genes: ERR1022317.contigs.RAST.CDS.1549 or ERR1022317.contigs.RAST.CDS.1121
Subsystem: ROS detoxification

1. DTDPglucose 4, 6-Dehydratase, EC 4.2.1.46
   dTDP-glucose(2-) → dTDP-4-dehydro-6-deoxy-alpha-D-glucose(2-) + H2O  (cytosol)
   Genes: ERR1022317.contigs.RAST.CDS.1504
Subsystem: Nucleotide sugar metabolism